AGORA2 Acinetobacter pittii ANC 4052: Drug metabolism
Organism: Acinetobacter pittii ANC 4052
6 reactions and 2 genes.

1. Chloramphenicol Microbiota nitroreduction (CAP_NR)
   Chloramphenicol + H+ + NADPH <=> H2O + NADP+ + Nitrosochloramphenicol  (cytosol)
   Genes: 1217689.3.3113.peg or 1217689.3.3618.peg

2. Cytochrome Cbb3 oxidase (Ubiquinol), periplasmatic (CCOuqpp)
   4 H+ [cytosol] + 0.5 O2 [cytosol] + Ubiquinol-8 [cytosol] => H2O [cytosol] + 4 H+ [periplasm] + Ubiquinone-8 [cytosol]

3. Clonazepam Microbiota nitroreduction (CZP_NR)
   Clonazepam + 3 H+ + 3 NADPH <=> 7-Aminoclonazepam + 2 H2O + 3 NADP+  (cytosol)
   Genes: 1217689.3.3113.peg or 1217689.3.3618.peg

4. H+/K+ Gastric/Non-Gastric P-ATPase And ABC ATPase, periplasmatic (HKtpp), EC 3.6.3.10, 3.6.3.12
   ATP [cytosol] + H2O [cytosol] + potassium [periplasm] => ADP [cytosol] + H+ [periplasm] + potassium [cytosol] + phosphate [cytosol]

5. Nitrazepam Microbiota nitroreduction (NZP_NR)
   3 H+ + 3 NADPH + Nitrazepam, Benzalin, Neozepam <=> 7-Amino Nitrozepam + 2 H2O + 3 NADP+  (cytosol)
   Genes: 1217689.3.3113.peg or 1217689.3.3618.peg

6. NAD(P) transhydrogenase, periplasmatic (THD2pp), EC 1.6.1.1
   2 H+ [periplasm] + NADH [cytosol] + NADP+ [cytosol] => 2 H+ [cytosol] + NAD+ [cytosol] + NADPH [cytosol]